Valine, leucine and isoleucine degradation in Sulfobacillus acidophilus (strain TPY)
Subsystem of Path2Models BMID000000140510, a genome-scale metabolic model of Sulfobacillus acidophilus (strain TPY). It holds 29 reactions and 44 genes.
The model assigns no subsystems; reactions are grouped by the KEGG pathway of their KEGG reaction, so a group may be only a fragment of its pathway. Arrows are two-way because the pipeline did not curate directions.

1. Acetyl-CoA:acetyl-CoA C-acetyltransferase, EC 2.3.1.16, 2.3.1.9
   CoA + acetoacetyl-CoA(4-) ⇌ 2 acetyl-CoA(4-)  (intracellular)
   Genes: TPY_0957 or TPY_1835 or TPY_2449

2. (S)-3-hydroxy-3-methylglutaryl-CoA acetoacetate-lyase (acetyl-CoA-forming), EC 4.1.3.4
   acetoacetate + acetyl-CoA(4-) ⇌ (3S)-3-hydroxy-3-methylglutaryl-CoA(5-)  (intracellular)
   Genes: TPY_2611 or TPY_3031 or MetaCyc_GH78_3029_MONOMER

3. acetyl-CoA:propanoyl-CoA 2-C-acetyltransferase, EC 2.3.1.16, 2.3.1.9
   CoA + 2-methylacetoacetyl-CoA(4-) ⇌ acetyl-CoA(4-) + propionyl-CoA(4-)  (intracellular)
   Genes: TPY_2515

4. (S)-Methylmalonate semialdehyde:NAD+ oxidoreductase (CoA-propanoylating), EC 1.2.1.27
   CoA + NAD(+) + (S)-methylmalonate semialdehyde ⇌ NADH(2-) + CO(2) + propionyl-CoA(4-)  (intracellular)
   Genes: TPY_1156

5. R07603, EC 1.2.4.4
   2 H(+) + (S)-3-methyl-2-oxovalerate + Thiamine diphosphate ⇌ CO(2) + 2-Methyl-1-hydroxybutyl-TPP  (intracellular)
   Genes: TPY_3787 or TPY_3788 or TPY_2620 or TPY_2947 or TPY_3236 or TPY_3786 or TPY_3790

6. R07604, EC 1.2.4.4
   H(+) + [Dihydrolipoyllysine-residue (2-methylpropanoyl)transferase] S-(2-methylbutanoyl)dihydrolipoyllysine + Thiamine diphosphate ⇌ 2-Methyl-1-hydroxybutyl-TPP + Enzyme N6-(lipoyl)lysine  (intracellular)
   Genes: TPY_3787 or TPY_3788 or TPY_2620 or TPY_2947 or TPY_3236 or TPY_3786 or TPY_3790

7. enzyme N6-(dihydrolipoyl)lysine:NAD+ oxidoreductase, EC 1.8.1.4
   H(+) + NADH(2-) + Enzyme N6-(lipoyl)lysine ⇌ dihydrolipoylprotein + NAD(+)  (intracellular)
   Genes: TPY_2620 or TPY_2947 or TPY_3236 or TPY_3790 or TPY_1624 or TPY_1625 or TPY_2428 or TPY_2429 or TPY_3786 or TPY_3787 or TPY_3788 or TPY_0882 or TPY_0883 or TPY_3237 or TPY_3238 or TPY_3239

8. (S)-2-methylbutanoyl-CoA:enzyme N6-(dihydrolipoyl)lysine S-(2-methylbutanoyl)transferase, EC 2.3.1.168
   dihydrolipoylprotein + 2-methylbutanoyl-CoA ⇌ CoA + [Dihydrolipoyllysine-residue (2-methylpropanoyl)transferase] S-(2-methylbutanoyl)dihydrolipoyllysine  (intracellular)
   Genes: TPY_3786 or TPY_2620 or TPY_2947 or TPY_3236 or TPY_3787 or TPY_3788 or TPY_3790

9. 2-methylpropanoyl-CoA:enzyme N6-(dihydrolipoyl)lysine S-(2-methylpropanoyl)transferase, EC 2.3.1.168
   dihydrolipoylprotein + isobutyryl-CoA ⇌ CoA + [Dihydrolipoyllysine-residue (2-methylpropanoyl)transferase] S-(2-methylpropanoyl)dihydrolipoyllysine  (intracellular)
   Genes: TPY_3786

10. R07600, EC 1.2.4.4
   H(+) + [Dihydrolipoyllysine-residue (2-methylpropanoyl)transferase] S-(2-methylpropanoyl)dihydrolipoyllysine + Thiamine diphosphate ⇌ 2-Methyl-1-hydroxypropyl-TPP + Enzyme N6-(lipoyl)lysine  (intracellular)
   Genes: TPY_3787 or TPY_3788

11. R07599, EC 1.2.4.4
   2 H(+) + 3-methyl-2-oxobutanoate + Thiamine diphosphate ⇌ CO(2) + 2-Methyl-1-hydroxypropyl-TPP  (intracellular)
   Genes: TPY_3787 or TPY_3788

12. R07601, EC 1.2.4.4
   2 H(+) + 4-methyl-2-oxopentanoate + Thiamine diphosphate ⇌ CO(2) + 3-Methyl-1-hydroxybutyl-TPP  (intracellular)
   Genes: TPY_3787 or TPY_3788

13. R07602, EC 1.2.4.4
   H(+) + [Dihydrolipoyllysine-residue (2-methylpropanoyl)transferase] S-(3-methylbutanoyl)dihydrolipoyllysine + Thiamine diphosphate ⇌ 3-Methyl-1-hydroxybutyl-TPP + Enzyme N6-(lipoyl)lysine  (intracellular)
   Genes: TPY_3787 or TPY_3788

14. 3-methylbutanoyl-CoA:enzyme N6-(dihydrolipoyl)lysine S-(3-methylbutanoyl)transferase, EC 2.3.1.168
   dihydrolipoylprotein + isovaleryl-CoA ⇌ CoA + [Dihydrolipoyllysine-residue (2-methylpropanoyl)transferase] S-(3-methylbutanoyl)dihydrolipoyllysine  (intracellular)
   Genes: TPY_3786

15. (3R)-beta-leucine:NAD+ oxidoreductase(deaminating), EC 1.4.1.9
   H2O + (3R)-beta-leucine zwitterion + NAD(+) ⇌ H(+) + NADH(2-) + NH4(+) + 3-oxo-4-methylpentanoate  (intracellular)
   Genes: TPY_1073 or TPY_3272

16. L-leucine:NAD+ oxidoreductase (deaminating), EC 1.4.1.9
   H(+) + NADH(2-) + NH4(+) + 4-methyl-2-oxopentanoate ⇌ L-leucine zwitterion + H2O + NAD(+)  (intracellular)
   Genes: TPY_1073 or TPY_3272 or TPY_0491 or TPY_0678 or TPY_3250 or MetaCyc_GH78_1074_MONOMER or MetaCyc_GH78_3266_MONOMER

17. L-Leucine:2-oxoglutarate aminotransferase, EC 2.6.1.42, 2.6.1.6, 2.6.1.67
   4-methyl-2-oxopentanoate + L-glutamate ⇌ L-leucine zwitterion + 2-oxoglutarate  (intracellular)
   Genes: TPY_0491 or TPY_0678 or TPY_3250 or TPY_1073 or TPY_3272 or MetaCyc_GH78_493_MONOMER or MetaCyc_GH78_680_MONOMER or MetaCyc_GH78_3244_MONOMER

18. L-Valine:2-oxoglutarate aminotransferase, EC 2.6.1.42, 2.6.1.6
   3-methyl-2-oxobutanoate + L-glutamate ⇌ L-valine zwitterion + 2-oxoglutarate  (intracellular)
   Genes: TPY_0491 or TPY_0678 or TPY_3250 or TPY_1073 or TPY_3272 or MetaCyc_GH78_493_MONOMER or MetaCyc_GH78_680_MONOMER or MetaCyc_GH78_3244_MONOMER

19. L-Isoleucine:2-oxoglutarate aminotransferase, EC 2.6.1.42, 2.6.1.67
   2-oxoglutarate + L-isoleucine zwitterion ⇌ (S)-3-methyl-2-oxovalerate + L-glutamate  (intracellular)
   Genes: TPY_0491 or TPY_0678 or TPY_3250 or TPY_1073 or TPY_3272 or MetaCyc_GH78_493_MONOMER or MetaCyc_GH78_680_MONOMER or MetaCyc_GH78_3244_MONOMER

20. L-Isoleucine:oxygen oxidoreductase (deaminating), EC 1.4.3.2
   H2O + L-isoleucine zwitterion + dioxygen ⇌ NH4(+) + hydrogen peroxide + (S)-3-methyl-2-oxovalerate  (intracellular)
   Genes: TPY_0491 or TPY_0678 or TPY_3250

21. L-Valine:NAD+ oxidoreductase(deaminating), EC 1.4.1.23, 1.4.1.9
   H(+) + NADH(2-) + NH4(+) + 3-methyl-2-oxobutanoate ⇌ L-valine zwitterion + H2O + NAD(+)  (intracellular)
   Genes: TPY_1073 or TPY_3272 or TPY_0491 or TPY_0678 or TPY_3250

22. (S)-Methylmalonate semialdehyde:NAD+ oxidoreductase, EC 1.2.1.3
   H2O + NAD(+) + (S)-methylmalonate semialdehyde ⇌ 2 H(+) + NADH(2-) + methylmalonate(2-)  (intracellular)
   Genes: TPY_1318 or TPY_1860

23. 3-Hydroxy-2-methylpropanoate:NAD+ oxidoreductase, EC 1.1.1.31, 1.1.1.35
   3-hydroxy-2-isobutyrate + NAD(+) ⇌ H(+) + NADH(2-) + (S)-methylmalonate semialdehyde  (intracellular)
   Genes: MetaCyc_GH78_252_MONOMER

24. L-3-amino-isobutanoate:2-oxoglutarate aminotransferase, EC 2.6.1.22
   2-oxoglutarate + (S)-3-aminoisobutyric acid zwitterion ⇌ L-glutamate + (S)-methylmalonate semialdehyde  (intracellular)
   Genes: TPY_1859 or MetaCyc_GH78_1856_MONOMER

25. 3-Hydroxyisopentyl-CoA hydro-lyase, EC 4.2.1.17
   H2O + 3-methylbut-2-enoyl-CoA ⇌ 3-hydroxyisovaleryl-CoA  (intracellular)
   Genes: TPY_0690

26. (2S,3S)-3-Hydroxy-2-methylbutanoyl-CoA hydro-liase, EC 4.2.1.17
   H2O + 2-methylbut-2-enoyl-CoA ⇌ (2S,3S)-3-hydroxy-2-methylbutanoyl-CoA(4-)  (intracellular)
   Genes: TPY_0690

27. (R)-Methylmalonyl-CoA CoA-carbonylmutase, EC 5.4.99.2
   succinyl-CoA(5-) ⇌ (R)-methylmalonyl-CoA(5-)  (intracellular)
   Genes: TPY_1074 or TPY_3394 or TPY_3503

28. Methylmalonyl-CoA epimerase, EC 5.1.99.1
   (R)-methylmalonyl-CoA(5-) ⇌ (S)-methylmalonyl-CoA(5-)  (intracellular)
   Genes: TPY_3502

29. (S)-3-Hydroxyisobutyryl-CoA hydro-lyase, EC 4.2.1.17
   H2O + methacrylyl-CoA ⇌ (S)-3-hydroxyisobutyryl-CoA  (intracellular)
   Genes: TPY_0690

Genes: TPY_2620, TPY_2947, TPY_3236, TPY_3790, TPY_1624, TPY_1625, TPY_2428, TPY_2429, TPY_3786, TPY_3787, TPY_3788, TPY_0882, TPY_0883, TPY_3237, TPY_3238, TPY_3239, TPY_0957, TPY_1835, TPY_2449, TPY_2611, TPY_3031, MetaCyc_GH78_3029_MONOMER, TPY_1073, TPY_3272, TPY_0690, TPY_0491, TPY_0678, TPY_3250, MetaCyc_GH78_1074_MONOMER, MetaCyc_GH78_3266_MONOMER, MetaCyc_GH78_493_MONOMER, MetaCyc_GH78_680_MONOMER, MetaCyc_GH78_3244_MONOMER, TPY_2515, TPY_1074, TPY_3394, TPY_3503, TPY_3502, TPY_1318, TPY_1860, TPY_1156, TPY_1859, MetaCyc_GH78_1856_MONOMER, MetaCyc_GH78_252_MONOMER